A KEGG organism pathway
Organism: Pandoraea pnomenusa 3kgm (Prokaryotes > Bacteria > Betaproteobacteria > Pandoraea)
Genes are placed on KEGG's reference pathway by orthology. The organism may not use every step.

Genes:
* U875_07220: hypothetical protein [K01779; EC 5.1.1.13]
* U875_19855: hypothetical protein [K01779; EC 5.1.1.13]

The pathway described above: Nonribosomal peptide structures - Pandoraea pnomenusa 3kgm
KEGG pathway ppk01054
Class: Metabolism > Metabolism of terpenoids and polyketides
